# Metabolic pathways - Blautia wexlerae (part 3 of 5)
KEGG pathway bwx01100
Organism: Blautia wexlerae (Prokaryotes > Bacteria > Clostridia > Blautia)
Derived from the reference map by orthology, which does not show that the pathway is active here.

[Thiamine biosynthesis, prokaryotes, AIR (+ DXP/tyrosine) => TMP/TPP (module M00127, partly present)]
6. New starting compound: Aminoimidazole ribotide <=> 4-Amino-2-methyl-5-(phosphooxymethyl)pyrimidine. Aminoimidazole ribotide + S-Adenosyl-L-methionine <=> 4-Amino-2-methyl-5-(phosphooxymethyl)pyrimidine + 5'-Deoxyadenosine + L-Methionine + Formate + CO (R03472, EC 4.1.99.17). Catalysed by phosphomethylpyrimidine synthase: thiC (NQ550_01150).
7. 4-Amino-2-methyl-5-(phosphooxymethyl)pyrimidine <=> 4-Amino-5-hydroxymethyl-2-methylpyrimidine diphosphate. Reaction R04509 (thiD), as in step 3 of module M00899.
8. 4-Amino-5-hydroxymethyl-2-methylpyrimidine diphosphate + 2-(2-Carboxy-4-methylthiazol-5-yl)ethyl phosphate <=> Thiamin monophosphate. 4-Amino-5-hydroxymethyl-2-methylpyrimidine diphosphate + 2-(2-Carboxy-4-methylthiazol-5-yl)ethyl phosphate <=> Thiamin monophosphate + Diphosphate + CO2 (R10712, EC 2.5.1.3). Catalysed by thiamine-phosphate pyrophosphorylase: thiE.
9. Thiamin monophosphate <=> Thiamin diphosphate. Reaction R00617. No gene is listed for this step.

[Heme biosynthesis, plants and bacteria, glutamate => heme (module M00121, partly present)]
1. L-Glutamate <=> L-Glutamyl-tRNA(Glu). tRNA(Glu) + L-Glutamate + ATP <=> L-Glutamyl-tRNA(Glu) + Diphosphate + AMP (R05578, EC 6.1.1.17). Catalysed by glutamyl-tRNA synthetase: gltX (NQ550_14340).
2. L-Glutamyl-tRNA(Glu) <=> (S)-4-Amino-5-oxopentanoate. L-Glutamyl-tRNA(Glu) + NADPH + H+ <=> (S)-4-Amino-5-oxopentanoate + tRNA(Glu) + NADP+ (R04109, EC 1.2.1.70). Catalysed by glutamyl-tRNA reductase: hemA (NQ550_07395).
3. (S)-4-Amino-5-oxopentanoate <=> 5-Aminolevulinate. 5-Aminolevulinate <=> (S)-4-Amino-5-oxopentanoate (R02272, EC 5.4.3.8). Catalysed by glutamate-1-semialdehyde 2,1-aminomutase: hemL (NQ550_07420).
4. 5-Aminolevulinate <=> Porphobilinogen. 2 5-Aminolevulinate <=> Porphobilinogen + 2 H2O (R00036, EC 4.2.1.24). Catalysed by porphobilinogen synthase: hemB (NQ550_07415).
5. Porphobilinogen <=> Hydroxymethylbilane. 4 Porphobilinogen + H2O <=> Hydroxymethylbilane + 4 Ammonia (R00084, EC 2.5.1.61). Catalysed by hydroxymethylbilane synthase: hemC (NQ550_07405).
6. Hydroxymethylbilane <=> Uroporphyrinogen III. Hydroxymethylbilane <=> Uroporphyrinogen III + H2O (R03165, EC 4.2.1.75). Catalysed by uroporphyrinogen III methyltransferase / synthase: cobA.
7. Uroporphyrinogen III <=> Coproporphyrinogen III. Reaction R03197. No gene is listed for this step.
8. Coproporphyrinogen III <=> Protoporphyrinogen IX. Reaction R03220 or R06895. No gene is listed for this step.
9. Protoporphyrinogen IX <=> Protoporphyrin. Reaction R03222 or R09489 or R12605. No gene is listed for this step.
10. Protoporphyrin <=> Heme. Reaction R00310. No gene is listed for this step.

[Pimeloyl-ACP biosynthesis, BioC-BioH pathway, malonyl-ACP => pimeloyl-ACP (module M00572, partly present)]
1. Malonyl-[acyl-carrier protein] <=> Malonyl-[acp] methyl ester. Reaction R09543. No gene is listed for this step.
2. Malonyl-[acp] methyl ester <=> 3-Ketoglutaryl-[acp] methyl ester. Malonyl-[acp] methyl ester + Malonyl-[acyl-carrier protein] <=> 3-Ketoglutaryl-[acp] methyl ester + CO2 + Acyl-carrier protein (R10115, EC 2.3.1.179). Catalysed by 3-oxoacyl-[acyl-carrier-protein] synthase II: fabF.
3. 3-Ketoglutaryl-[acp] methyl ester <=> 3-Hydroxyglutaryl-[acp] methyl ester. 3-Ketoglutaryl-[acp] methyl ester + NADPH + H+ <=> 3-Hydroxyglutaryl-[acp] methyl ester + NADP+ (R10116, EC 1.1.1.100). Catalysed by 3-oxoacyl-[acyl-carrier protein] reductase: fabG.
4. 3-Hydroxyglutaryl-[acp] methyl ester <=> Enoylglutaryl-[acp] methyl ester. 3-Hydroxyglutaryl-[acp] methyl ester <=> Enoylglutaryl-[acp] methyl ester + H2O (R10117, EC 4.2.1.59). Catalysed by 3-hydroxyacyl-[acyl-carrier-protein] dehydratase: fabZ.
5. Enoylglutaryl-[acp] methyl ester <=> Glutaryl-[acp] methyl ester. Reaction R10118. No gene is listed for this step.
6. Glutaryl-[acp] methyl ester <=> 3-Ketopimeloyl-[acp] methyl ester. Glutaryl-[acp] methyl ester + Malonyl-[acyl-carrier protein] <=> 3-Ketopimeloyl-[acp] methyl ester + CO2 + Acyl-carrier protein (R10119, EC 2.3.1.179). Catalysed by 3-oxoacyl-[acyl-carrier-protein] synthase II: fabF.
7. 3-Ketopimeloyl-[acp] methyl ester <=> 3-Hydroxypimeloyl-[acp] methyl ester. 3-Ketopimeloyl-[acp] methyl ester + NADPH + H+ <=> 3-Hydroxypimeloyl-[acp] methyl ester + NADP+ (R10120, EC 1.1.1.100). Catalysed by 3-oxoacyl-[acyl-carrier protein] reductase: fabG.
8. 3-Hydroxypimeloyl-[acp] methyl ester <=> Enoylpimeloyl-[acp] methyl ester. 3-Hydroxypimeloyl-[acp] methyl ester <=> Enoylpimeloyl-[acp] methyl ester + H2O (R10121, EC 4.2.1.59). Catalysed by 3-hydroxyacyl-[acyl-carrier-protein] dehydratase: fabZ.
9. Enoylpimeloyl-[acp] methyl ester <=> Pimeloyl-[acyl-carrier protein] methyl ester. Reaction R10122. No gene is listed for this step.
10. Pimeloyl-[acyl-carrier protein] methyl ester <=> Pimeloyl-[acyl-carrier protein]. Reaction R09725. No gene is listed for this step.

[UDP-MurNAc biosynthesis, Fru-6P => UDP-MurNAc (module M00995, partly present)]
1. D-Fructose 6-phosphate <=> D-Glucosamine 6-phosphate. L-Glutamine + D-Fructose 6-phosphate <=> L-Glutamate + D-Glucosamine 6-phosphate (R00768, EC 2.6.1.16). Catalysed by glutamine---fructose-6-phosphate transaminase (isomerizing): glmS (NQ550_09220).
2. D-Glucosamine 6-phosphate <=> alpha-D-Glucosamine 1-phosphate. alpha-D-Glucosamine 1-phosphate <=> D-Glucosamine 6-phosphate (R02060, EC 5.4.2.10). Catalysed by phosphoglucosamine mutase: glmM (NQ550_17235).
3. alpha-D-Glucosamine 1-phosphate <=> N-Acetyl-alpha-D-glucosamine 1-phosphate. Acetyl-CoA + alpha-D-Glucosamine 1-phosphate <=> CoA + N-Acetyl-alpha-D-glucosamine 1-phosphate (R05332, EC 2.3.1.157). Catalysed by glucosamine-1-phosphate N-acetyltransferase: NQ550_06705.
4. N-Acetyl-alpha-D-glucosamine 1-phosphate <=> UDP-N-acetyl-alpha-D-glucosamine. Reaction R00416. No gene is listed for this step.
5. UDP-N-acetyl-alpha-D-glucosamine <=> UDP-N-acetyl-3-(1-carboxyvinyl)-D-glucosamine. Phosphoenolpyruvate + UDP-N-acetyl-alpha-D-glucosamine <=> UDP-N-acetyl-3-(1-carboxyvinyl)-D-glucosamine + Orthophosphate (R00660, EC 2.5.1.7). Catalysed by UDP-N-acetylglucosamine 1-carboxyvinyltransferase: NQ550_00065, murA (NQ550_16940).
6. UDP-N-acetyl-3-(1-carboxyvinyl)-D-glucosamine <=> UDP-N-acetylmuramate. UDP-N-acetylmuramate + NAD+ <=> UDP-N-acetyl-3-(1-carboxyvinyl)-D-glucosamine + NADH + H+ (R03191, EC 1.3.1.98). Catalysed by UDP-N-acetylmuramate dehydrogenase: murB (NQ550_15320). Alternatively: UDP-N-acetylmuramate + NADP+ <=> UDP-N-acetyl-3-(1-carboxyvinyl)-D-glucosamine + NADPH + H+ (R03192, EC 1.3.1.98). Catalysed by UDP-N-acetylmuramate dehydrogenase: murB.

[Guanine ribonucleotide biosynthesis, IMP => GDP,GTP (module M00050, partly present)]
1. IMP <=> Xanthosine 5'-phosphate. IMP + NAD+ + H2O <=> Xanthosine 5'-phosphate + NADH + H+ (R01130, EC 1.1.1.205). Catalysed by IMP dehydrogenase: guaB (NQ550_04990).
2. Xanthosine 5'-phosphate <=> GMP. ATP + Xanthosine 5'-phosphate + Ammonia <=> AMP + Diphosphate + GMP (R01230, EC 6.3.5.2). Catalysed by GMP synthase (glutamine-hydrolysing): guaA (NQ550_20850). Alternatively: ATP + Xanthosine 5'-phosphate + L-Glutamine + H2O <=> AMP + Diphosphate + GMP + L-Glutamate (R01231, EC 6.3.5.2). Catalysed by GMP synthase (glutamine-hydrolysing): guaA.
3. GMP <=> GDP. ATP + GMP <=> ADP + GDP (R00332, EC 2.7.4.8). Catalysed by guanylate kinase: gmk (NQ550_07790).
4. GDP <=> GTP. Reaction R00330. No gene is listed for this step.

[Citrate cycle, first carbon oxidation, oxaloacetate => 2-oxoglutarate (module M00010, partly present)]
1. Oxaloacetate + Acetyl-CoA <=> Citrate. Citrate + CoA <=> Acetyl-CoA + H2O + Oxaloacetate (R00351, EC 2.3.3.5). Catalysed by 2-methylcitrate synthase: NQ550_09500, NQ550_11810.
2. Citrate <=> Isocitrate. Reaction R01325 then R01900 or R01324. No gene is listed for this step.
3. Isocitrate <=> 2-Oxoglutarate. Isocitrate + NADP+ <=> Oxalosuccinate + NADPH + H+ (R01899, EC 1.1.1.42). Catalysed by isocitrate dehydrogenase: NQ550_13685. Then: Oxalosuccinate <=> 2-Oxoglutarate + CO2 (R00268, EC 1.1.1.42). Catalysed by isocitrate dehydrogenase: NQ550_13685. Alternatively: Isocitrate + NADP+ <=> 2-Oxoglutarate + CO2 + NADPH + H+ (R00267, EC 1.1.1.42). Catalysed by isocitrate dehydrogenase: NQ550_13685.

[Pantothenate biosynthesis, valine/L-aspartate => pantothenate (module M00119, partly present)]
1. L-Valine <=> 3-Methyl-2-oxobutanoic acid. Reaction R01214 (NQ550_04910), as in step 5 of module M00019.
2. 3-Methyl-2-oxobutanoic acid <=> 2-Dehydropantoate. Reaction R01226. No gene is listed for this step.
3. 2-Dehydropantoate <=> (R)-Pantoate. (R)-Pantoate + NADP+ <=> 2-Dehydropantoate + NADPH + H+ (R02472, EC 1.1.1.169). Catalysed by 2-dehydropantoate 2-reductase: NQ550_13930.
4. New starting compound: L-Aspartate <=> beta-Alanine. L-Aspartate <=> beta-Alanine + CO2 (R00489, EC 4.1.1.11). Catalysed by aspartate 1-decarboxylase: NQ550_08865.
5. (R)-Pantoate + beta-Alanine <=> Pantothenate. ATP + (R)-Pantoate + beta-Alanine <=> AMP + Diphosphate + Pantothenate (R02473, EC 6.3.2.1). Catalysed by pantoate--beta-alanine ligase: panC (NQ550_08870).

[Tyrosine biosynthesis, chorismate => HPP => tyrosine (module M00025, partly present)]
1. Chorismate <=> Prephenate (R01715, EC 5.4.99.5). Catalysed by chorismate mutase: NQ550_18140.
2. Prephenate <=> 3-(4-Hydroxyphenyl)pyruvate. Prephenate + NAD+ <=> 3-(4-Hydroxyphenyl)pyruvate + CO2 + NADH + H+ (R01728, EC 1.3.1.12). Catalysed by prephenate dehydrogenase: NQ550_07750.
3. 3-(4-Hydroxyphenyl)pyruvate <=> L-Tyrosine. L-Tyrosine + 2-Oxoglutarate <=> 3-(4-Hydroxyphenyl)pyruvate + L-Glutamate (R00734, EC 2.6.1.1, 2.6.1.9). Catalysed by histidinol-phosphate aminotransferase: hisC; aspartate aminotransferase: NQ550_18285.

[C10-C20 isoprenoid biosynthesis, bacteria (module M00364, partly present)]
1. Dimethylallyl diphosphate + Isopentenyl diphosphate <=> Geranyl diphosphate. Dimethylallyl diphosphate + Isopentenyl diphosphate <=> Diphosphate + Geranyl diphosphate (R01658, EC 2.5.1.1). Catalysed by geranylgeranyl diphosphate synthase, type II: NQ550_14255.
2. Geranyl diphosphate + Isopentenyl diphosphate <=> trans,trans-Farnesyl diphosphate. Geranyl diphosphate + Isopentenyl diphosphate <=> Diphosphate + trans,trans-Farnesyl diphosphate (R02003, EC 2.5.1.10). Catalysed by geranylgeranyl diphosphate synthase, type II: NQ550_14255.
3. trans,trans-Farnesyl diphosphate + Isopentenyl diphosphate <=> Geranylgeranyl diphosphate. trans,trans-Farnesyl diphosphate + Isopentenyl diphosphate <=> Diphosphate + Geranylgeranyl diphosphate (R02061, EC 2.5.1.29). Catalysed by geranylgeranyl diphosphate synthase, type II: NQ550_14255.

[Adenine ribonucleotide biosynthesis, IMP => ADP,ATP (module M00049, partly present)]
1. IMP <=> N6-(1,2-Dicarboxyethyl)-AMP. GTP + IMP + L-Aspartate <=> GDP + Orthophosphate + N6-(1,2-Dicarboxyethyl)-AMP (R01135, EC 6.3.4.4). Catalysed by adenylosuccinate synthase: NQ550_14535.
2. N6-(1,2-Dicarboxyethyl)-AMP <=> AMP. N6-(1,2-Dicarboxyethyl)-AMP <=> Fumarate + AMP (R01083, EC 4.3.2.2). Catalysed by adenylosuccinate lyase: purB.
3. AMP <=> ADP. ATP + AMP <=> 2 ADP (R00127, EC 2.7.4.3). Catalysed by adenylate kinase: NQ550_15185.
4. ADP <=> ATP. Reaction R00331. No gene is listed for this step.

[Pyrimidine ribonucleotide biosynthesis, UMP => UDP/UTP,CDP/CTP (module M00052, partly present)]
1. UMP <=> UDP. ATP + UMP <=> ADP + UDP (R00158, EC 2.7.4.22). Catalysed by uridylate kinase: pyrH (NQ550_06255).
2. UDP <=> UTP. Reaction R00156. No gene is listed for this step.
3. UTP <=> CTP. ATP + UTP + Ammonia <=> ADP + Orthophosphate + CTP (R00571, EC 6.3.4.2). Catalysed by CTP synthase: NQ550_06845. Alternatively: ATP + UTP + L-Glutamine + H2O <=> ADP + Orthophosphate + CTP + L-Glutamate (R00573, EC 6.3.4.2). Catalysed by CTP synthase: NQ550_06845.
4. CTP <=> CDP. Reaction R00570. No gene is listed for this step.

[Biotin biosynthesis, pimeloyl-ACP/CoA => biotin (module M00123, partly present)]
1. Pimeloyl-[acyl-carrier protein] <=> 8-Amino-7-oxononanoate. Reaction R10124. No gene is listed for this step.
2. New starting compound: Pimeloyl-CoA <=> 8-Amino-7-oxononanoate. Reaction R03210. No gene is listed for this step.
3. 8-Amino-7-oxononanoate <=> 7,8-Diaminononanoate. S-Adenosyl-L-methionine + 8-Amino-7-oxononanoate <=> S-Adenosyl-4-methylthio-2-oxobutanoate + 7,8-Diaminononanoate (R03231, EC 2.6.1.62). Catalysed by adenosylmethionine---8-amino-7-oxononanoate aminotransferase: bioA (NQ550_06180).
4. 7,8-Diaminononanoate <=> Dethiobiotin. ATP + 7,8-Diaminononanoate + CO2 <=> ADP + Orthophosphate + Dethiobiotin (R03182, EC 6.3.3.3). Catalysed by dethiobiotin synthetase: bioD (NQ550_06175).
5. Dethiobiotin <=> Biotin. Dethiobiotin + Sulfur donor + 2 S-Adenosyl-L-methionine + 2 e- + 2 H+ <=> Biotin + 2 L-Methionine + 2 5'-Deoxyadenosine (R01078, EC 2.8.1.6). Catalysed by biotin synthase: bioB (NQ550_06170), hydE (NQ550_09360).

[Isoleucine biosynthesis, pyruvate => 2-oxobutanoate (module M00535, partly present)]
1. Pyruvate <=> (R)-2-Methylmalate. Reaction R07399. No gene is listed for this step.
2. (R)-2-Methylmalate <=> 2-Methylmaleate. (R)-2-Methylmalate <=> 2-Methylmaleate + H2O (R03896, EC 4.2.1.35). Catalysed by 3-isopropylmalate/(R)-2-methylmalate dehydratase large subunit: NQ550_21670, NQ550_21680; 3-isopropylmalate/(R)-2-methylmalate dehydratase small subunit: NQ550_21675, leuD.
3. 2-Methylmaleate <=> D-erythro-3-Methylmalate. 2-Methylmaleate + H2O <=> D-erythro-3-Methylmalate (R03898, EC 4.2.1.35). Catalysed by 3-isopropylmalate/(R)-2-methylmalate dehydratase large subunit: NQ550_21670, NQ550_21680; 3-isopropylmalate/(R)-2-methylmalate dehydratase small subunit: NQ550_21675, leuD.
4. D-erythro-3-Methylmalate <=> 2-Oxobutanoate. 2-Oxobutanoate + CO2 + NADH + H+ <=> D-erythro-3-Methylmalate + NAD+ (R00994, EC 1.1.1.85). Catalysed by 3-isopropylmalate dehydrogenase: leuB.

[Cysteine biosynthesis, methionine => cysteine (module M00609, partly present)]
1. L-Methionine <=> S-Adenosyl-L-methionine. Orthophosphate + Diphosphate + S-Adenosyl-L-methionine <=> ATP + L-Methionine + H2O (R00177, EC 2.5.1.6). Catalysed by S-adenosylmethionine synthetase: metK (NQ550_00070), metK (NQ550_03815), metK (NQ550_13345).
2. S-Adenosyl-L-methionine <=> S-Adenosyl-L-homocysteine. Reaction R10404. No gene is listed for this step.
3. S-Adenosyl-L-homocysteine <=> S-Ribosyl-L-homocysteine. S-Adenosyl-L-homocysteine + H2O <=> S-Ribosyl-L-homocysteine + Adenine (R00194, EC 3.2.2.9). Catalysed by adenosylhomocysteine nucleosidase: NQ550_01520.
4. S-Ribosyl-L-homocysteine <=> L-Homocysteine. S-Ribosyl-L-homocysteine <=> (S)-4,5-Dihydroxypentane-2,3-dione + L-Homocysteine (R01291, EC 4.4.1.21). Catalysed by S-ribosylhomocysteine lyase: NQ550_07250.
5. L-Homocysteine <=> L-Cystathionine. Reaction R10305. No gene is listed for this step.
6. L-Cystathionine <=> L-Cysteine. Reaction R01001. No gene is listed for this step.

[Guanine ribonucleotide degradation, GMP => Urate (module M00959, partly present)]
1. GMP <=> Guanosine. Reaction R01227. No gene is listed for this step.
2. Guanosine <=> Guanine. Guanosine + Orthophosphate <=> Guanine + alpha-D-Ribose 1-phosphate (R02147, EC 2.4.2.1). Catalysed by purine-nucleoside phosphorylase: deoD (NQ550_02260).
3. Guanine <=> Xanthine. Guanine + H2O <=> Xanthine + Ammonia (R01676, EC 3.5.4.3). Catalysed by guanine deaminase: NQ550_02370.
4. Xanthine <=> Urate. Xanthine + NAD+ + H2O <=> Urate + NADH + H+ (R02103, EC 1.17.1.4). Catalysed by xanthine dehydrogenase molybdenum-binding subunit: xdhA (NQ550_10915); xanthine dehydrogenase FAD-binding subunit: xdhB (NQ550_10910); xanthine dehydrogenase iron-sulfur-binding subunit: NQ550_10905.

[Polyamine biosynthesis, arginine => agmatine => putrescine => spermidine (module M00133, partly present)]
1. L-Arginine <=> Agmatine. L-Arginine <=> Agmatine + CO2 (R00566, EC 4.1.1.19). Catalysed by arginine decarboxylase: NQ550_02050.
2. Agmatine <=> Putrescine. Reaction R01157. No gene is listed for this step.
3. New starting compound: S-Adenosyl-L-methionine <=> S-Adenosylmethioninamine. Reaction R00178. No gene is listed for this step.
4. S-Adenosylmethioninamine + Putrescine <=> Spermidine. S-Adenosylmethioninamine + Putrescine <=> 5'-Methylthioadenosine + Spermidine (R01920, EC 2.5.1.16). Catalysed by spermidine synthase: speE (NQ550_02055).

[Glycogen degradation, glycogen => glucose-6P (module M00855, partly present)]
1. Starch <=> D-Glucose 1-phosphate. Starch + Orthophosphate <=> Amylose + D-Glucose 1-phosphate (R02111, EC 2.4.1.1). Catalysed by glycogen phosphorylase: NQ550_00530, glgP (NQ550_01225); 4-alpha-glucanotransferase: malQ (NQ550_16360), malQ (NQ550_18170).
2. D-Glucose 1-phosphate <=> D-Glucose 6-phosphate (R08639, EC 5.4.2.2). Catalysed by phosphoglucomutase: NQ550_00500.

[Further reactions]
* Acetyl-CoA <=> Malonyl-CoA. ATP + Acetyl-CoA + HCO3- <=> ADP + Orthophosphate + Malonyl-CoA (R00742, EC 6.4.1.2). Catalysed by acetyl-CoA carboxylase, biotin carboxylase subunit: accC (NQ550_06570), accC (NQ550_10200), NQ550_14350; acetyl-CoA carboxylase biotin carboxyl carrier protein: accB (NQ550_06565), NQ550_10195, accB (NQ550_14360).
* Succinate <=> Fumarate. Quinone + Succinate <=> Hydroquinone + Fumarate (R02164, EC 1.3.5.1). Catalysed by succinate dehydrogenase flavoprotein subunit: NQ550_12930; succinate dehydrogenase iron-sulfur subunit: NQ550_12925.
* Fumarate <=> (S)-Malate. (S)-Malate <=> Fumarate + H2O (R01082, EC 4.2.1.2). Catalysed by fumarate hydratase subunit alpha: NQ550_09300; fumarate hydratase subunit beta: NQ550_09305.
* Malonyl-CoA <=> 3,5,7,9,11,13,15-Heptaoxo-hexadecanoyl-[acp]. 8 Malonyl-CoA + Acyl-carrier protein <=> 3,5,7,9,11,13,15-Heptaoxo-hexadecanoyl-[acp] + 8 CO2 + 8 CoA (R09258, EC 2.3.1.-). Catalysed by minimal PKS ketosynthase (KS/KS alpha): NQ550_10275.
* 3,5,7,9,11,13,15-Heptaoxo-hexadecanoyl-[acp] <=> 7,9,12-Octaketide intermediate 1 (R09259). Catalysed by minimal PKS ketosynthase (KS/KS alpha): NQ550_10275.
* Malonamoyl-[acyl-carrier protein] + Malonyl-CoA <=> 18-Carbamoyl-3,5,7,9,11,13,15,17-octaoxooctadecanoyl-[acp]. Malonamoyl-[acyl-carrier protein] + 8 Malonyl-CoA <=> 18-Carbamoyl-3,5,7,9,11,13,15,17-octaoxooctadecanoyl-[acp] + 8 CO2 + 8 CoA (R11516, EC 2.3.1.260). Catalysed by minimal PKS ketosynthase (KS/KS alpha): NQ550_10275.
* Malonyl-CoA <=> 3,5,7,9,11,13,15,17,19-Nonaoxo-eicosanoyl-[acp]. 10 Malonyl-CoA + Acyl-carrier protein <=> 3,5,7,9,11,13,15,17,19-Nonaoxo-eicosanoyl-[acp] + 10 CO2 + 10 CoA (R06643, EC 2.3.1.235, 2.3.1.-). Catalysed by minimal PKS ketosynthase (KS/KS alpha): NQ550_10275.
* Malonyl-CoA + Acyl-carrier protein <=> Malonyl-[acyl-carrier protein]. Malonyl-CoA + Acyl-carrier protein <=> CoA + Malonyl-[acyl-carrier protein] (R01626, EC 2.3.1.39). Catalysed by [acyl-carrier-protein] S-malonyltransferase: fabD (NQ550_10290), fabD (NQ550_14375).
* Acetaldehyde <=> Acetyl-CoA. Acetaldehyde + CoA + NAD+ <=> Acetyl-CoA + NADH + H+ (R00228, EC 1.2.1.10). Catalysed by acetaldehyde dehydrogenase / alcohol dehydrogenase: adhE (NQ550_18220).
* Propanal <=> Propanoyl-CoA. Propanal + NAD+ + CoA <=> Propanoyl-CoA + NADH + H+ (R09097, EC 1.2.1.87). Catalysed by propionaldehyde dehydrogenase: NQ550_05520.
* Acetyl-CoA <=> Pyruvate. 2 Reduced ferredoxin + Acetyl-CoA + CO2 + 2 H+ <=> 2 Oxidized ferredoxin + Pyruvate + CoA (R01196, EC 1.2.7.1). Catalysed by pyruvate-ferredoxin/flavodoxin oxidoreductase: nifJ (NQ550_10980).
* Acetyl-CoA <=> Pyruvate. Pyruvate + CoA + Oxidized flavodoxin <=> Acetyl-CoA + CO2 + Reduced flavodoxin (R10866, EC 1.2.8.1). Catalysed by pyruvate-ferredoxin/flavodoxin oxidoreductase: nifJ.
* Pyruvate <=> Phosphoenolpyruvate. ATP + Pyruvate + Orthophosphate <=> AMP + Phosphoenolpyruvate + Diphosphate (R00206, EC 2.7.9.1). Catalysed by pyruvate, orthophosphate dikinase: ppdK (NQ550_11620).
* 2-Oxoglutarate <=> L-Glutamate. L-Glutamate + NADP+ + H2O <=> 2-Oxoglutarate + Ammonia + NADPH + H+ (R00248, EC 1.4.1.13, 1.4.1.4). Catalysed by glutamate dehydrogenase (NADP+): gdhA (NQ550_11815); glutamate synthase (NADPH) small chain: NQ550_06855, gltA (NQ550_13635).
* D-Erythrose 4-phosphate + Glycerone phosphate <=> Sedoheptulose 1,7-bisphosphate. Sedoheptulose 1,7-bisphosphate <=> Glycerone phosphate + D-Erythrose 4-phosphate (R01829, EC 4.1.2.13). Catalysed by fructose-bisphosphate aldolase, class II: fba, NQ550_21390.
* 5'-Methylthioadenosine <=> 5-Methylthio-D-ribose. 5'-Methylthioadenosine + H2O <=> Adenine + 5-Methylthio-D-ribose (R01401, EC 3.2.2.9). Catalysed by adenosylhomocysteine nucleosidase: NQ550_01520.
* D-Glycerate <=> 2-Phospho-D-glycerate. D-Glycerate + ATP <=> 2-Phospho-D-glycerate + ADP (R08572, EC 2.7.1.165). Catalysed by glycerate 2-kinase: NQ550_19130.
* 2-Phosphoglycolate <=> Glycolate. 2-Phosphoglycolate + H2O <=> Glycolate + Orthophosphate (R01334, EC 3.1.3.18). Catalysed by phosphoglycolate phosphatase: NQ550_05880, NQ550_12425.
* Uridine <=> alpha-D-Ribose 1-phosphate. Uridine + Orthophosphate <=> Uracil + alpha-D-Ribose 1-phosphate (R01876, EC 2.4.2.3). Catalysed by uridine phosphorylase: udp (NQ550_21700).
* D-Ribulose 1-phosphate <=> Glycerone phosphate. D-Ribulose 1-phosphate <=> Glycerone phosphate + Glycolaldehyde (R12696, EC 4.1.2.17). Catalysed by L-fuculose-phosphate aldolase: NQ550_05515.
* Xylitol <=> D-Xylulose. Xylitol + NAD+ <=> D-Xylulose + NADH + H+ (R01896, EC 1.1.1.14). Catalysed by L-iditol 2-dehydrogenase: NQ550_01175, NQ550_05525, NQ550_17890.
* D-Xylulose <=> D-Xylulose 5-phosphate. ATP + D-Xylulose <=> ADP + D-Xylulose 5-phosphate (R01639, EC 2.7.1.17). Catalysed by xylulokinase: xylB (NQ550_02030).
* L-Homoserine <=> O-Succinyl-L-homoserine. Succinyl-CoA + L-Homoserine <=> CoA + O-Succinyl-L-homoserine (R01777, EC 2.3.1.46). Catalysed by homoserine O-succinyltransferase/O-acetyltransferase: metA (NQ550_11275).
* Adenosyl cobyrinate a,c diamide <=> Adenosyl cobyrinate hexaamide. Adenosyl cobyrinate a,c diamide + 4 L-Glutamine + 4 ATP + 4 H2O <=> Adenosyl cobyrinate hexaamide + 4 L-Glutamate + 4 Orthophosphate + 4 ADP (R05225, EC 6.3.5.10). Catalysed by adenosylcobyric acid synthase: NQ550_07325.
* Adenosyl cobyrinate hexaamide <=> Adenosyl cobinamide. ATP + Adenosyl cobyrinate hexaamide + (R)-1-Aminopropan-2-ol <=> ADP + Orthophosphate + Adenosyl cobinamide (R07302, EC 6.3.1.10). Catalysed by adenosylcobinamide-phosphate synthase: cbiB (NQ550_07315).
* Adenosyl cobyrinate hexaamide <=> Adenosyl cobinamide phosphate. Adenosyl cobyrinate hexaamide + D-1-Aminopropan-2-ol O-phosphate + ATP <=> Adenosyl cobinamide phosphate + ADP + Orthophosphate (R06529, EC 6.3.1.10). Catalysed by adenosylcobinamide-phosphate synthase: cbiB.
* Dimethylbenzimidazole <=> N1-(5-Phospho-alpha-D-ribosyl)-5,6-dimethylbenzimidazole. Nicotinate D-ribonucleotide + Dimethylbenzimidazole <=> Nicotinate + N1-(5-Phospho-alpha-D-ribosyl)-5,6-dimethylbenzimidazole + H+ (R04148, EC 2.4.2.21). Catalysed by nicotinate-nucleotide--dimethylbenzimidazole phosphoribosyltransferase: cobT (NQ550_10960).
* Oxaloacetate + Propanoyl-CoA <=> 2-Methylcitrate. 2-Methylcitrate + CoA <=> Propanoyl-CoA + Oxaloacetate + H2O (R00931, EC 2.3.3.5). Catalysed by 2-methylcitrate synthase: NQ550_09500, NQ550_11810.
* L-Leucine <=> 4-Methyl-2-oxopentanoate. L-Leucine + 2-Oxoglutarate <=> 4-Methyl-2-oxopentanoate + L-Glutamate (R01090, EC 2.6.1.42). Catalysed by branched-chain amino acid aminotransferase: NQ550_04910.
* Oxaloacetate <=> L-Aspartate. L-Aspartate + 2-Oxoglutarate <=> Oxaloacetate + L-Glutamate (R00355, EC 2.6.1.1). Catalysed by aspartate aminotransferase: NQ550_18285.
* Pyruvate <=> L-Alanine. L-Alanine + 2-Oxoglutarate <=> Pyruvate + L-Glutamate (R00258, EC 2.6.1.2). Catalysed by alanine-synthesizing transaminase: NQ550_21660.
* Coenzyme M 7-mercaptoheptanoylthreonine-phosphate heterodisulfide <=> Coenzyme B + Coenzyme M. Coenzyme B + Coenzyme M + 2 Oxidized ferredoxin <=> Coenzyme M 7-mercaptoheptanoylthreonine-phosphate heterodisulfide + 2 Reduced ferredoxin + 2 H+ (R11931, EC 1.8.7.3). Catalysed by heterodisulfide reductase subunit C2: NQ550_09260.
* Coenzyme M 7-mercaptoheptanoylthreonine-phosphate heterodisulfide <=> Coenzyme B + Coenzyme M. Coenzyme B + Coenzyme M + 2 Coenzyme F420 + 2 Reduced ferredoxin + 2 H+ <=> Coenzyme M 7-mercaptoheptanoylthreonine-phosphate heterodisulfide + 2 Reduced coenzyme F420 + 2 Oxidized ferredoxin (R11928, EC 1.8.98.4). Catalysed by heterodisulfide reductase subunit C2: NQ550_09260.
* Coenzyme M 7-mercaptoheptanoylthreonine-phosphate heterodisulfide <=> Coenzyme B + Coenzyme M. Coenzyme B + Coenzyme M + 2 Reduced ferredoxin + 2 H+ <=> Coenzyme M 7-mercaptoheptanoylthreonine-phosphate heterodisulfide + 2 Oxidized ferredoxin + 2 Hydrogen (R11943, EC 1.8.98.5). Catalysed by heterodisulfide reductase subunit C2: NQ550_09260; F420-non-reducing hydrogenase iron-sulfur subunit: NQ550_09270.
* Coenzyme M 7-mercaptoheptanoylthreonine-phosphate heterodisulfide <=> Coenzyme B + Coenzyme M. Coenzyme B + Coenzyme M + 2 Reduced ferredoxin + 2 CO2 + 2 H+ <=> Coenzyme M 7-mercaptoheptanoylthreonine-phosphate heterodisulfide + 2 Oxidized ferredoxin + 2 Formate (R11944, EC 1.8.98.6). Catalysed by formate dehydrogenase (coenzyme F420) beta subunit: NQ550_09275; heterodisulfide reductase subunit C2: NQ550_09260; F420-non-reducing hydrogenase iron-sulfur subunit: NQ550_09270.
* Anthraniloyl-CoA <=> 2-Methylquinolin-4-ol. Anthraniloyl-CoA + 2 Malonyl-CoA <=> 2-Methylquinolin-4-ol + 3 CO2 + 3 CoA (R12049, EC 2.3.1.-). Catalysed by acyl carrier protein: acpP (NQ550_07605), acpP (NQ550_14380), NQ550_16050.
* Indoleglycerol phosphate <=> Indole. Indoleglycerol phosphate <=> Indole + D-Glyceraldehyde 3-phosphate (R02340, EC 4.2.1.20). Catalysed by tryptophan synthase alpha chain: trpA; tryptophan synthase beta chain: trpB.
* L-2-Amino-6-oxoheptanedioate <=> meso-2,6-Diaminoheptanedioate. meso-2,6-Diaminoheptanedioate + NADP+ + H2O <=> L-2-Amino-6-oxoheptanedioate + Ammonia + NADPH + H+ (R02755, EC 1.4.1.16). Catalysed by diaminopimelate dehydrogenase: NQ550_05455.
* Acetyl-CoA <=> 5-Methyl-5,6,7,8-tetrahydromethanopterin. Acetyl-CoA + 5,6,7,8-Tetrahydromethanopterin <=> CoA + 5-Methyl-5,6,7,8-tetrahydromethanopterin + CO (R09096). Catalysed by acetyl-CoA decarbonylase/synthase, CODH/ACS complex subunit delta: acsD; acetyl-CoA decarbonylase/synthase, CODH/ACS complex subunit gamma: acsC.
* 2-Oxo-3-hydroxy-4-phosphobutanoate <=> O-Phospho-4-hydroxy-L-threonine. O-Phospho-4-hydroxy-L-threonine + 2-Oxoglutarate <=> 2-Oxo-3-hydroxy-4-phosphobutanoate + L-Glutamate (R05085, EC 2.6.1.52). Catalysed by phosphoserine aminotransferase: serC.
* Inosine <=> Hypoxanthine. Inosine + Orthophosphate <=> Hypoxanthine + alpha-D-Ribose 1-phosphate (R01863, EC 2.4.2.1). Catalysed by purine-nucleoside phosphorylase: deoD.
* Hypoxanthine <=> Xanthine. Hypoxanthine + NAD+ + H2O <=> Xanthine + NADH + H+ (R01768, EC 1.17.1.4). Catalysed by xanthine dehydrogenase molybdenum-binding subunit: xdhA; xanthine dehydrogenase FAD-binding subunit: xdhB; xanthine dehydrogenase iron-sulfur-binding subunit: NQ550_10905.
* Thiamin monophosphate <=> Thiamine. Thiamin monophosphate + H2O <=> Thiamine + Orthophosphate (R02135, EC 3.1.3.100). Catalysed by ribosome biogenesis GTPase / thiamine phosphate phosphatase: rsgA (NQ550_17060).
* 2-trans,6-trans-Farnesal <=> Farnesoic acid. 2-trans,6-trans-Farnesal + NAD+ + H2O <=> Farnesoic acid + NADH + H+ (R08146, EC 1.2.1.3). Catalysed by aldehyde dehydrogenase (NAD+): NQ550_11375.
* 5,6-Dihydrouracil <=> 3-Ureidopropionate. 5,6-Dihydrouracil + H2O <=> 3-Ureidopropionate (R02269, EC 3.5.2.2). Catalysed by dihydropyrimidinase: hydA (NQ550_07225).
* (R)-5,6-Dihydrothymine <=> (R)-3-Ureidoisobutyrate. (R)-5,6-Dihydrothymine + H2O <=> (R)-3-Ureidoisobutyrate (R03055, EC 3.5.2.2). Catalysed by dihydropyrimidinase: hydA.
* L-Threonine <=> 2-Oxobutanoate. L-Threonine <=> 2-Oxobutanoate + Ammonia (R00996, EC 4.3.1.19). Catalysed by threonine dehydratase: ilvA (NQ550_07625).
* dUTP <=> dUMP. dUTP + H2O <=> dUMP + Diphosphate (R02100, EC 3.6.1.23). Catalysed by dUTP diphosphatase: NQ550_06475, NQ550_20385.
* dUMP <=> dTMP. dUMP + 5,10-Methylenetetrahydrofolate <=> Dihydrofolate + dTMP (R02101, EC 2.1.1.45). Catalysed by thymidylate synthase: thyA (NQ550_04900).
* Ammonia <=> L-Glutamine. ATP + L-Glutamate + Ammonia <=> ADP + Orthophosphate + L-Glutamine (R00253, EC 6.3.1.2). Catalysed by glutamine synthetase: NQ550_06830, NQ550_06900, NQ550_14965.
* (2R)-3-Sulfolactate <=> 3-Sulfopyruvate. (2R)-3-Sulfolactate + NAD+ <=> 3-Sulfopyruvate + NADH + H+ (R07136, EC 1.1.1.337). Catalysed by L-2-hydroxycarboxylate dehydrogenase (NAD+): NQ550_21270.
* D-Fructuronate <=> D-Mannonate. D-Mannonate + NAD+ <=> D-Fructuronate + NADH + H+ (R02454, EC 1.1.1.57). Catalysed by fructuronate reductase: NQ550_18255.
* Ascorbate <=> L-Ascorbate 6-phosphate. Protein N(pi)-phospho-L-histidine + Ascorbate <=> Protein histidine + L-Ascorbate 6-phosphate (R07671, EC 2.7.1.194). Catalysed by ascorbate PTS system EIIC component: NQ550_17795.
* L-Ascorbate 6-phosphate <=> 3-Dehydro-L-gulonate 6-phosphate. L-Ascorbate 6-phosphate + H2O <=> 3-Dehydro-L-gulonate 6-phosphate (R07677, EC 3.1.1.-). Catalysed by L-ascorbate 6-phosphate lactonase: ulaG (NQ550_17805).
* L-Ribulose 5-phosphate <=> D-Xylulose 5-phosphate (R05850, EC 5.1.3.4). Catalysed by L-ribulose-5-phosphate 4-epimerase: NQ550_00385, NQ550_08360, NQ550_17785.
* GTP <=> (8S)-3',8-Cyclo-7,8-dihydroguanosine 5'-triphosphate. GTP + S-Adenosyl-L-methionine + Reduced acceptor <=> (8S)-3',8-Cyclo-7,8-dihydroguanosine 5'-triphosphate + 5'-Deoxyadenosine + L-Methionine + Acceptor (R09394, EC 4.1.99.22). Catalysed by GTP 3',8-cyclase: moaA (NQ550_02565).
* (8S)-3',8-Cyclo-7,8-dihydroguanosine 5'-triphosphate <=> Precursor Z. (8S)-3',8-Cyclo-7,8-dihydroguanosine 5'-triphosphate + H2O <=> Precursor Z + Diphosphate (R11372, EC 4.6.1.17). Catalysed by cyclic pyranopterin monophosphate synthase: moaC (NQ550_21010).
* Molybdopterin <=> Adenylated molybdopterin. ATP + Molybdopterin <=> Diphosphate + Adenylated molybdopterin (R09726, EC 2.7.7.75). Catalysed by molybdopterin adenylyltransferase: NQ550_21005.
* L-Serine <=> Pyruvate. L-Serine <=> Pyruvate + Ammonia (R00220, EC 4.3.1.17, 4.3.1.19). Catalysed by L-serine dehydratase: sdaAB (NQ550_16155), sdaAA (NQ550_16160); threonine dehydratase: ilvA.
